modelSCE_Amylase (edkerk/pcSecYeastSpecies): Reactions with no subsystem (part 95 of 132)
Organism: Saccharomyces cerevisiae S288C
21266 reactions and 874 genes.

18277. r_YDR410C_peptide_translation
   962 H2O + 481 ATP + 481 GTP + 10 Ala-tRNA(Ala) + 7 Arg-tRNA(Arg) + 8 Asn-tRNA(Asn) + 6 Asp-tRNA(Asp) + 3 Cys-tRNA(Cys) + 5 Gln-tRNA(Gln) + 14 Glu-tRNA(Glu) + 12 Gly-tRNA(Gly) + 11 His-tRNA(His) + 21 Ile-tRNA(Ile) + 32 Leu-tRNA(Leu) + 14 Lys-tRNA(Lys) + 5 Met-tRNA(Met) + 23 Phe-tRNA(Phe) + 8 Pro-tRNA(Pro) + 18 Ser-tRNA(Ser) + 11 Thr-tRNA(Thr) + 4 Trp-tRNA(Trp) + 13 Tyr-tRNA(Tyr) + 15 Val-tRNA(Val) -> 962 H+ + 962 phosphate + 481 ADP + 481 GDP + 10 tRNA(Ala) + 7 tRNA(Arg) + 8 tRNA(Asn) + 6 tRNA(Asp) + 3 tRNA(Cys) + 5 tRNA(Gln) + 14 tRNA(Glu) + 12 tRNA(Gly) + 11 tRNA(His) + 21 tRNA(Ile) + 32 tRNA(Leu) + 14 tRNA(Lys) + 5 tRNA(Met) + 23 tRNA(Phe) + 8 tRNA(Pro) + 18 tRNA(Ser) + 11 tRNA(Thr) + 4 tRNA(Trp) + 13 tRNA(Tyr) + 15 tRNA(Val) + YDR410C_peptide  (cytoplasm)

18278. r_YDR428C_peptide_translation
   1050 H2O + 525 ATP + 525 GTP + 12 Ala-tRNA(Ala) + 10 Arg-tRNA(Arg) + 17 Asn-tRNA(Asn) + 16 Asp-tRNA(Asp) + 5 Cys-tRNA(Cys) + 13 Gln-tRNA(Gln) + 16 Glu-tRNA(Glu) + 10 Gly-tRNA(Gly) + 5 His-tRNA(His) + 19 Ile-tRNA(Ile) + 31 Leu-tRNA(Leu) + 14 Lys-tRNA(Lys) + 9 Met-tRNA(Met) + 10 Phe-tRNA(Phe) + 10 Pro-tRNA(Pro) + 18 Ser-tRNA(Ser) + 16 Thr-tRNA(Thr) + 2 Trp-tRNA(Trp) + 14 Tyr-tRNA(Tyr) + 15 Val-tRNA(Val) -> 1050 H+ + 1050 phosphate + 525 ADP + 525 GDP + 12 tRNA(Ala) + 10 tRNA(Arg) + 17 tRNA(Asn) + 16 tRNA(Asp) + 5 tRNA(Cys) + 13 tRNA(Gln) + 16 tRNA(Glu) + 10 tRNA(Gly) + 5 tRNA(His) + 19 tRNA(Ile) + 31 tRNA(Leu) + 14 tRNA(Lys) + 9 tRNA(Met) + 10 tRNA(Phe) + 10 tRNA(Pro) + 18 tRNA(Ser) + 16 tRNA(Thr) + 2 tRNA(Trp) + 14 tRNA(Tyr) + 15 tRNA(Val) + YDR428C_peptide  (cytoplasm)

18279. r_YDR437W_peptide_translation
   566 H2O + 283 ATP + 283 GTP + 5 Ala-tRNA(Ala) + 2 Arg-tRNA(Arg) + 3 Asn-tRNA(Asn) + 11 Asp-tRNA(Asp) + 2 Cys-tRNA(Cys) + 5 Gln-tRNA(Gln) + 6 Glu-tRNA(Glu) + 6 Gly-tRNA(Gly) + His-tRNA(His) + 13 Ile-tRNA(Ile) + 20 Leu-tRNA(Leu) + 5 Lys-tRNA(Lys) + 8 Met-tRNA(Met) + 5 Phe-tRNA(Phe) + 6 Pro-tRNA(Pro) + 11 Ser-tRNA(Ser) + 14 Thr-tRNA(Thr) + 4 Trp-tRNA(Trp) + 9 Tyr-tRNA(Tyr) + 5 Val-tRNA(Val) -> 566 H+ + 566 phosphate + 283 ADP + 283 GDP + 5 tRNA(Ala) + 2 tRNA(Arg) + 3 tRNA(Asn) + 11 tRNA(Asp) + 2 tRNA(Cys) + 5 tRNA(Gln) + 6 tRNA(Glu) + 6 tRNA(Gly) + tRNA(His) + 13 tRNA(Ile) + 20 tRNA(Leu) + 5 tRNA(Lys) + 8 tRNA(Met) + 5 tRNA(Phe) + 6 tRNA(Pro) + 11 tRNA(Ser) + 14 tRNA(Thr) + 4 tRNA(Trp) + 9 tRNA(Tyr) + 5 tRNA(Val) + YDR437W_peptide  (cytoplasm)

18280. r_YDR440W_peptide_translation
   2334 H2O + 1167 ATP + 1167 GTP + 20 Ala-tRNA(Ala) + 29 Arg-tRNA(Arg) + 41 Asn-tRNA(Asn) + 36 Asp-tRNA(Asp) + 10 Cys-tRNA(Cys) + 22 Gln-tRNA(Gln) + 32 Glu-tRNA(Glu) + 28 Gly-tRNA(Gly) + 10 His-tRNA(His) + 38 Ile-tRNA(Ile) + 53 Leu-tRNA(Leu) + 56 Lys-tRNA(Lys) + 11 Met-tRNA(Met) + 22 Phe-tRNA(Phe) + 27 Pro-tRNA(Pro) + 58 Ser-tRNA(Ser) + 33 Thr-tRNA(Thr) + 2 Trp-tRNA(Trp) + 25 Tyr-tRNA(Tyr) + 30 Val-tRNA(Val) -> 2334 H+ + 2334 phosphate + 1167 ADP + 1167 GDP + 20 tRNA(Ala) + 29 tRNA(Arg) + 41 tRNA(Asn) + 36 tRNA(Asp) + 10 tRNA(Cys) + 22 tRNA(Gln) + 32 tRNA(Glu) + 28 tRNA(Gly) + 10 tRNA(His) + 38 tRNA(Ile) + 53 tRNA(Leu) + 56 tRNA(Lys) + 11 tRNA(Met) + 22 tRNA(Phe) + 27 tRNA(Pro) + 58 tRNA(Ser) + 33 tRNA(Thr) + 2 tRNA(Trp) + 25 tRNA(Tyr) + 30 tRNA(Val) + YDR440W_peptide  (cytoplasm)

18281. r_YDR441C_peptide_translation
   730 H2O + 365 ATP + 365 GTP + 14 Ala-tRNA(Ala) + 5 Arg-tRNA(Arg) + 2 Asn-tRNA(Asn) + 10 Asp-tRNA(Asp) + Cys-tRNA(Cys) + 5 Gln-tRNA(Gln) + 17 Glu-tRNA(Glu) + 15 Gly-tRNA(Gly) + 6 His-tRNA(His) + 16 Ile-tRNA(Ile) + 19 Leu-tRNA(Leu) + 10 Lys-tRNA(Lys) + 3 Met-tRNA(Met) + 16 Phe-tRNA(Phe) + 8 Pro-tRNA(Pro) + 10 Ser-tRNA(Ser) + 9 Thr-tRNA(Thr) + 3 Tyr-tRNA(Tyr) + 13 Val-tRNA(Val) -> 730 H+ + 730 phosphate + 365 ADP + 365 GDP + 14 tRNA(Ala) + 5 tRNA(Arg) + 2 tRNA(Asn) + 10 tRNA(Asp) + tRNA(Cys) + 5 tRNA(Gln) + 17 tRNA(Glu) + 15 tRNA(Gly) + 6 tRNA(His) + 16 tRNA(Ile) + 19 tRNA(Leu) + 10 tRNA(Lys) + 3 tRNA(Met) + 16 tRNA(Phe) + 8 tRNA(Pro) + 10 tRNA(Ser) + 9 tRNA(Thr) + 3 tRNA(Tyr) + 13 tRNA(Val) + YDR441C_peptide  (cytoplasm)

18282. r_YDR452W_peptide_translation
   2702 H2O + 1351 ATP + 1351 GTP + 26 Ala-tRNA(Ala) + 33 Arg-tRNA(Arg) + 39 Asn-tRNA(Asn) + 49 Asp-tRNA(Asp) + 5 Cys-tRNA(Cys) + 16 Gln-tRNA(Gln) + 56 Glu-tRNA(Glu) + 33 Gly-tRNA(Gly) + 13 His-tRNA(His) + 43 Ile-tRNA(Ile) + 51 Leu-tRNA(Leu) + 68 Lys-tRNA(Lys) + 20 Met-tRNA(Met) + 35 Phe-tRNA(Phe) + 32 Pro-tRNA(Pro) + 45 Ser-tRNA(Ser) + 30 Thr-tRNA(Thr) + 11 Trp-tRNA(Trp) + 27 Tyr-tRNA(Tyr) + 43 Val-tRNA(Val) -> 2702 H+ + 2702 phosphate + 1351 ADP + 1351 GDP + 26 tRNA(Ala) + 33 tRNA(Arg) + 39 tRNA(Asn) + 49 tRNA(Asp) + 5 tRNA(Cys) + 16 tRNA(Gln) + 56 tRNA(Glu) + 33 tRNA(Gly) + 13 tRNA(His) + 43 tRNA(Ile) + 51 tRNA(Leu) + 68 tRNA(Lys) + 20 tRNA(Met) + 35 tRNA(Phe) + 32 tRNA(Pro) + 45 tRNA(Ser) + 30 tRNA(Thr) + 11 tRNA(Trp) + 27 tRNA(Tyr) + 43 tRNA(Val) + YDR452W_peptide  (cytoplasm)

18283. r_YDR453C_peptide_translation
   790 H2O + 395 ATP + 395 GTP + 17 Ala-tRNA(Ala) + 6 Arg-tRNA(Arg) + 10 Asn-tRNA(Asn) + 12 Asp-tRNA(Asp) + 2 Cys-tRNA(Cys) + 5 Gln-tRNA(Gln) + 12 Glu-tRNA(Glu) + 14 Gly-tRNA(Gly) + 2 His-tRNA(His) + 12 Ile-tRNA(Ile) + 18 Leu-tRNA(Leu) + 18 Lys-tRNA(Lys) + 2 Met-tRNA(Met) + 11 Phe-tRNA(Phe) + 11 Pro-tRNA(Pro) + 10 Ser-tRNA(Ser) + 9 Thr-tRNA(Thr) + 3 Trp-tRNA(Trp) + 5 Tyr-tRNA(Tyr) + 18 Val-tRNA(Val) -> 790 H+ + 790 phosphate + 395 ADP + 395 GDP + 17 tRNA(Ala) + 6 tRNA(Arg) + 10 tRNA(Asn) + 12 tRNA(Asp) + 2 tRNA(Cys) + 5 tRNA(Gln) + 12 tRNA(Glu) + 14 tRNA(Gly) + 2 tRNA(His) + 12 tRNA(Ile) + 18 tRNA(Leu) + 18 tRNA(Lys) + 2 tRNA(Met) + 11 tRNA(Phe) + 11 tRNA(Pro) + 10 tRNA(Ser) + 9 tRNA(Thr) + 3 tRNA(Trp) + 5 tRNA(Tyr) + 18 tRNA(Val) + YDR453C_peptide  (cytoplasm)

18284. r_YDR454C_peptide_translation
   754 H2O + 377 ATP + 377 GTP + 15 Ala-tRNA(Ala) + 7 Arg-tRNA(Arg) + 8 Asn-tRNA(Asn) + 11 Asp-tRNA(Asp) + Cys-tRNA(Cys) + 4 Gln-tRNA(Gln) + 15 Glu-tRNA(Glu) + 13 Gly-tRNA(Gly) + His-tRNA(His) + 11 Ile-tRNA(Ile) + 12 Leu-tRNA(Leu) + 19 Lys-tRNA(Lys) + 4 Met-tRNA(Met) + 11 Phe-tRNA(Phe) + 7 Pro-tRNA(Pro) + 19 Ser-tRNA(Ser) + 10 Thr-tRNA(Thr) + Trp-tRNA(Trp) + 6 Tyr-tRNA(Tyr) + 13 Val-tRNA(Val) -> 754 H+ + 754 phosphate + 377 ADP + 377 GDP + 15 tRNA(Ala) + 7 tRNA(Arg) + 8 tRNA(Asn) + 11 tRNA(Asp) + tRNA(Cys) + 4 tRNA(Gln) + 15 tRNA(Glu) + 13 tRNA(Gly) + tRNA(His) + 11 tRNA(Ile) + 12 tRNA(Leu) + 19 tRNA(Lys) + 4 tRNA(Met) + 11 tRNA(Phe) + 7 tRNA(Pro) + 19 tRNA(Ser) + 10 tRNA(Thr) + tRNA(Trp) + 6 tRNA(Tyr) + 13 tRNA(Val) + YDR454C_peptide  (cytoplasm)

18285. r_YDR456W_peptide_translation
   2538 H2O + 1269 ATP + 1269 GTP + 37 Ala-tRNA(Ala) + 17 Arg-tRNA(Arg) + 35 Asn-tRNA(Asn) + 33 Asp-tRNA(Asp) + 7 Cys-tRNA(Cys) + 19 Gln-tRNA(Gln) + 26 Glu-tRNA(Glu) + 38 Gly-tRNA(Gly) + 8 His-tRNA(His) + 63 Ile-tRNA(Ile) + 76 Leu-tRNA(Leu) + 18 Lys-tRNA(Lys) + 17 Met-tRNA(Met) + 41 Phe-tRNA(Phe) + 28 Pro-tRNA(Pro) + 60 Ser-tRNA(Ser) + 38 Thr-tRNA(Thr) + 7 Trp-tRNA(Trp) + 23 Tyr-tRNA(Tyr) + 43 Val-tRNA(Val) -> 2538 H+ + 2538 phosphate + 1269 ADP + 1269 GDP + 37 tRNA(Ala) + 17 tRNA(Arg) + 35 tRNA(Asn) + 33 tRNA(Asp) + 7 tRNA(Cys) + 19 tRNA(Gln) + 26 tRNA(Glu) + 38 tRNA(Gly) + 8 tRNA(His) + 63 tRNA(Ile) + 76 tRNA(Leu) + 18 tRNA(Lys) + 17 tRNA(Met) + 41 tRNA(Phe) + 28 tRNA(Pro) + 60 tRNA(Ser) + 38 tRNA(Thr) + 7 tRNA(Trp) + 23 tRNA(Tyr) + 43 tRNA(Val) + YDR456W_peptide  (cytoplasm)

18286. r_YDR481C_peptide_translation
   2270 H2O + 1135 ATP + 1135 GTP + 43 Ala-tRNA(Ala) + 24 Arg-tRNA(Arg) + 27 Asn-tRNA(Asn) + 44 Asp-tRNA(Asp) + 3 Cys-tRNA(Cys) + 20 Gln-tRNA(Gln) + 36 Glu-tRNA(Glu) + 37 Gly-tRNA(Gly) + 26 His-tRNA(His) + 25 Ile-tRNA(Ile) + 54 Leu-tRNA(Leu) + 28 Lys-tRNA(Lys) + 8 Met-tRNA(Met) + 25 Phe-tRNA(Phe) + 18 Pro-tRNA(Pro) + 49 Ser-tRNA(Ser) + 35 Thr-tRNA(Thr) + 5 Trp-tRNA(Trp) + 20 Tyr-tRNA(Tyr) + 40 Val-tRNA(Val) -> 2270 H+ + 2270 phosphate + 1135 ADP + 1135 GDP + 43 tRNA(Ala) + 24 tRNA(Arg) + 27 tRNA(Asn) + 44 tRNA(Asp) + 3 tRNA(Cys) + 20 tRNA(Gln) + 36 tRNA(Glu) + 37 tRNA(Gly) + 26 tRNA(His) + 25 tRNA(Ile) + 54 tRNA(Leu) + 28 tRNA(Lys) + 8 tRNA(Met) + 25 tRNA(Phe) + 18 tRNA(Pro) + 49 tRNA(Ser) + 35 tRNA(Thr) + 5 tRNA(Trp) + 20 tRNA(Tyr) + 40 tRNA(Val) + YDR481C_peptide  (cytoplasm)

18287. r_YDR483W_peptide_translation
   1774 H2O + 887 ATP + 887 GTP + 32 Ala-tRNA(Ala) + 13 Arg-tRNA(Arg) + 27 Asn-tRNA(Asn) + 26 Asp-tRNA(Asp) + 8 Cys-tRNA(Cys) + 13 Gln-tRNA(Gln) + 38 Glu-tRNA(Glu) + 18 Gly-tRNA(Gly) + 10 His-tRNA(His) + 23 Ile-tRNA(Ile) + 32 Leu-tRNA(Leu) + 36 Lys-tRNA(Lys) + 8 Met-tRNA(Met) + 26 Phe-tRNA(Phe) + 20 Pro-tRNA(Pro) + 34 Ser-tRNA(Ser) + 20 Thr-tRNA(Thr) + 12 Trp-tRNA(Trp) + 28 Tyr-tRNA(Tyr) + 19 Val-tRNA(Val) -> 1774 H+ + 1774 phosphate + 887 ADP + 887 GDP + 32 tRNA(Ala) + 13 tRNA(Arg) + 27 tRNA(Asn) + 26 tRNA(Asp) + 8 tRNA(Cys) + 13 tRNA(Gln) + 38 tRNA(Glu) + 18 tRNA(Gly) + 10 tRNA(His) + 23 tRNA(Ile) + 32 tRNA(Leu) + 36 tRNA(Lys) + 8 tRNA(Met) + 26 tRNA(Phe) + 20 tRNA(Pro) + 34 tRNA(Ser) + 20 tRNA(Thr) + 12 tRNA(Trp) + 28 tRNA(Tyr) + 19 tRNA(Val) + YDR483W_peptide  (cytoplasm)

18288. r_YDR487C_peptide_translation
   838 H2O + 419 ATP + 419 GTP + 19 Ala-tRNA(Ala) + 10 Arg-tRNA(Arg) + 7 Asn-tRNA(Asn) + 17 Asp-tRNA(Asp) + 6 Cys-tRNA(Cys) + 8 Gln-tRNA(Gln) + 11 Glu-tRNA(Glu) + 17 Gly-tRNA(Gly) + 7 His-tRNA(His) + 12 Ile-tRNA(Ile) + 18 Leu-tRNA(Leu) + 11 Lys-tRNA(Lys) + 9 Met-tRNA(Met) + 7 Phe-tRNA(Phe) + 8 Pro-tRNA(Pro) + 13 Ser-tRNA(Ser) + 14 Thr-tRNA(Thr) + 3 Tyr-tRNA(Tyr) + 12 Val-tRNA(Val) -> 838 H+ + 838 phosphate + 419 ADP + 419 GDP + 19 tRNA(Ala) + 10 tRNA(Arg) + 7 tRNA(Asn) + 17 tRNA(Asp) + 6 tRNA(Cys) + 8 tRNA(Gln) + 11 tRNA(Glu) + 17 tRNA(Gly) + 7 tRNA(His) + 12 tRNA(Ile) + 18 tRNA(Leu) + 11 tRNA(Lys) + 9 tRNA(Met) + 7 tRNA(Phe) + 8 tRNA(Pro) + 13 tRNA(Ser) + 14 tRNA(Thr) + 3 tRNA(Tyr) + 12 tRNA(Val) + YDR487C_peptide  (cytoplasm)

18289. r_YDR497C_peptide_translation
   2342 H2O + 1171 ATP + 1171 GTP + 44 Ala-tRNA(Ala) + 19 Arg-tRNA(Arg) + 21 Asn-tRNA(Asn) + 20 Asp-tRNA(Asp) + 9 Cys-tRNA(Cys) + 20 Gln-tRNA(Gln) + 27 Glu-tRNA(Glu) + 51 Gly-tRNA(Gly) + 8 His-tRNA(His) + 60 Ile-tRNA(Ile) + 53 Leu-tRNA(Leu) + 24 Lys-tRNA(Lys) + 14 Met-tRNA(Met) + 37 Phe-tRNA(Phe) + 19 Pro-tRNA(Pro) + 49 Ser-tRNA(Ser) + 44 Thr-tRNA(Thr) + 8 Trp-tRNA(Trp) + 15 Tyr-tRNA(Tyr) + 43 Val-tRNA(Val) -> 2342 H+ + 2342 phosphate + 1171 ADP + 1171 GDP + 44 tRNA(Ala) + 19 tRNA(Arg) + 21 tRNA(Asn) + 20 tRNA(Asp) + 9 tRNA(Cys) + 20 tRNA(Gln) + 27 tRNA(Glu) + 51 tRNA(Gly) + 8 tRNA(His) + 60 tRNA(Ile) + 53 tRNA(Leu) + 24 tRNA(Lys) + 14 tRNA(Met) + 37 tRNA(Phe) + 19 tRNA(Pro) + 49 tRNA(Ser) + 44 tRNA(Thr) + 8 tRNA(Trp) + 15 tRNA(Tyr) + 43 tRNA(Val) + YDR497C_peptide  (cytoplasm)

18290. r_YDR502C_peptide_translation
   1542 H2O + 771 ATP + 771 GTP + 34 Ala-tRNA(Ala) + 15 Arg-tRNA(Arg) + 6 Asn-tRNA(Asn) + 34 Asp-tRNA(Asp) + 5 Cys-tRNA(Cys) + 17 Gln-tRNA(Gln) + 22 Glu-tRNA(Glu) + 31 Gly-tRNA(Gly) + 6 His-tRNA(His) + 27 Ile-tRNA(Ile) + 29 Leu-tRNA(Leu) + 30 Lys-tRNA(Lys) + 8 Met-tRNA(Met) + 13 Phe-tRNA(Phe) + 16 Pro-tRNA(Pro) + 24 Ser-tRNA(Ser) + 24 Thr-tRNA(Thr) + 4 Trp-tRNA(Trp) + 15 Tyr-tRNA(Tyr) + 25 Val-tRNA(Val) -> 1542 H+ + 1542 phosphate + 771 ADP + 771 GDP + 34 tRNA(Ala) + 15 tRNA(Arg) + 6 tRNA(Asn) + 34 tRNA(Asp) + 5 tRNA(Cys) + 17 tRNA(Gln) + 22 tRNA(Glu) + 31 tRNA(Gly) + 6 tRNA(His) + 27 tRNA(Ile) + 29 tRNA(Leu) + 30 tRNA(Lys) + 8 tRNA(Met) + 13 tRNA(Phe) + 16 tRNA(Pro) + 24 tRNA(Ser) + 24 tRNA(Thr) + 4 tRNA(Trp) + 15 tRNA(Tyr) + 25 tRNA(Val) + YDR502C_peptide  (cytoplasm)

18291. r_YDR503C_peptide_translation
   1102 H2O + 551 ATP + 551 GTP + 8 Ala-tRNA(Ala) + 14 Arg-tRNA(Arg) + 10 Asn-tRNA(Asn) + 16 Asp-tRNA(Asp) + 10 Cys-tRNA(Cys) + 5 Gln-tRNA(Gln) + 8 Glu-tRNA(Glu) + 12 Gly-tRNA(Gly) + 7 His-tRNA(His) + 23 Ile-tRNA(Ile) + 34 Leu-tRNA(Leu) + 15 Lys-tRNA(Lys) + 11 Met-tRNA(Met) + 15 Phe-tRNA(Phe) + 11 Pro-tRNA(Pro) + 24 Ser-tRNA(Ser) + 13 Thr-tRNA(Thr) + 7 Trp-tRNA(Trp) + 10 Tyr-tRNA(Tyr) + 22 Val-tRNA(Val) -> 1102 H+ + 1102 phosphate + 551 ADP + 551 GDP + 8 tRNA(Ala) + 14 tRNA(Arg) + 10 tRNA(Asn) + 16 tRNA(Asp) + 10 tRNA(Cys) + 5 tRNA(Gln) + 8 tRNA(Glu) + 12 tRNA(Gly) + 7 tRNA(His) + 23 tRNA(Ile) + 34 tRNA(Leu) + 15 tRNA(Lys) + 11 tRNA(Met) + 15 tRNA(Phe) + 11 tRNA(Pro) + 24 tRNA(Ser) + 13 tRNA(Thr) + 7 tRNA(Trp) + 10 tRNA(Tyr) + 22 tRNA(Val) + YDR503C_peptide  (cytoplasm)

18292. r_YDR508C_peptide_translation
   2658 H2O + 1329 ATP + 1329 GTP + 54 Ala-tRNA(Ala) + 27 Arg-tRNA(Arg) + 29 Asn-tRNA(Asn) + 26 Asp-tRNA(Asp) + 13 Cys-tRNA(Cys) + 21 Gln-tRNA(Gln) + 35 Glu-tRNA(Glu) + 53 Gly-tRNA(Gly) + 10 His-tRNA(His) + 50 Ile-tRNA(Ile) + 57 Leu-tRNA(Leu) + 36 Lys-tRNA(Lys) + 20 Met-tRNA(Met) + 38 Phe-tRNA(Phe) + 24 Pro-tRNA(Pro) + 55 Ser-tRNA(Ser) + 27 Thr-tRNA(Thr) + 13 Trp-tRNA(Trp) + 26 Tyr-tRNA(Tyr) + 50 Val-tRNA(Val) -> 2658 H+ + 2658 phosphate + 1329 ADP + 1329 GDP + 54 tRNA(Ala) + 27 tRNA(Arg) + 29 tRNA(Asn) + 26 tRNA(Asp) + 13 tRNA(Cys) + 21 tRNA(Gln) + 35 tRNA(Glu) + 53 tRNA(Gly) + 10 tRNA(His) + 50 tRNA(Ile) + 57 tRNA(Leu) + 36 tRNA(Lys) + 20 tRNA(Met) + 38 tRNA(Phe) + 24 tRNA(Pro) + 55 tRNA(Ser) + 27 tRNA(Thr) + 13 tRNA(Trp) + 26 tRNA(Tyr) + 50 tRNA(Val) + YDR508C_peptide  (cytoplasm)

18293. r_YDR513W_peptide_translation
   578 H2O + 289 ATP + 289 GTP + 9 Ala-tRNA(Ala) + 2 Arg-tRNA(Arg) + 8 Asn-tRNA(Asn) + 5 Asp-tRNA(Asp) + 2 Cys-tRNA(Cys) + 6 Gln-tRNA(Gln) + 11 Glu-tRNA(Glu) + 7 Gly-tRNA(Gly) + 2 His-tRNA(His) + 13 Ile-tRNA(Ile) + 15 Leu-tRNA(Leu) + 14 Lys-tRNA(Lys) + 4 Met-tRNA(Met) + 7 Phe-tRNA(Phe) + 5 Pro-tRNA(Pro) + 10 Ser-tRNA(Ser) + 10 Thr-tRNA(Thr) + 3 Tyr-tRNA(Tyr) + 11 Val-tRNA(Val) -> 578 H+ + 578 phosphate + 289 ADP + 289 GDP + 9 tRNA(Ala) + 2 tRNA(Arg) + 8 tRNA(Asn) + 5 tRNA(Asp) + 2 tRNA(Cys) + 6 tRNA(Gln) + 11 tRNA(Glu) + 7 tRNA(Gly) + 2 tRNA(His) + 13 tRNA(Ile) + 15 tRNA(Leu) + 14 tRNA(Lys) + 4 tRNA(Met) + 7 tRNA(Phe) + 5 tRNA(Pro) + 10 tRNA(Ser) + 10 tRNA(Thr) + 3 tRNA(Tyr) + 11 tRNA(Val) + YDR513W_peptide  (cytoplasm)

18294. r_YDR516C_peptide_translation
   2006 H2O + 1003 ATP + 1003 GTP + 27 Ala-tRNA(Ala) + 28 Arg-tRNA(Arg) + 21 Asn-tRNA(Asn) + 26 Asp-tRNA(Asp) + 9 Cys-tRNA(Cys) + 14 Gln-tRNA(Gln) + 39 Glu-tRNA(Glu) + 38 Gly-tRNA(Gly) + 13 His-tRNA(His) + 32 Ile-tRNA(Ile) + 60 Leu-tRNA(Leu) + 28 Lys-tRNA(Lys) + 11 Met-tRNA(Met) + 19 Phe-tRNA(Phe) + 18 Pro-tRNA(Pro) + 36 Ser-tRNA(Ser) + 34 Thr-tRNA(Thr) + 2 Trp-tRNA(Trp) + 18 Tyr-tRNA(Tyr) + 28 Val-tRNA(Val) -> 2006 H+ + 2006 phosphate + 1003 ADP + 1003 GDP + 27 tRNA(Ala) + 28 tRNA(Arg) + 21 tRNA(Asn) + 26 tRNA(Asp) + 9 tRNA(Cys) + 14 tRNA(Gln) + 39 tRNA(Glu) + 38 tRNA(Gly) + 13 tRNA(His) + 32 tRNA(Ile) + 60 tRNA(Leu) + 28 tRNA(Lys) + 11 tRNA(Met) + 19 tRNA(Phe) + 18 tRNA(Pro) + 36 tRNA(Ser) + 34 tRNA(Thr) + 2 tRNA(Trp) + 18 tRNA(Tyr) + 28 tRNA(Val) + YDR516C_peptide  (cytoplasm)

18295. r_YDR529C_peptide_translation
   514 H2O + 257 ATP + 257 GTP + 13 Ala-tRNA(Ala) + 7 Arg-tRNA(Arg) + 5 Asn-tRNA(Asn) + 7 Asp-tRNA(Asp) + Cys-tRNA(Cys) + 5 Gln-tRNA(Gln) + 12 Glu-tRNA(Glu) + 3 Gly-tRNA(Gly) + 3 His-tRNA(His) + 11 Ile-tRNA(Ile) + 16 Leu-tRNA(Leu) + 9 Lys-tRNA(Lys) + 3 Met-tRNA(Met) + 3 Phe-tRNA(Phe) + 8 Pro-tRNA(Pro) + 6 Ser-tRNA(Ser) + 4 Thr-tRNA(Thr) + Trp-tRNA(Trp) + 6 Tyr-tRNA(Tyr) + 5 Val-tRNA(Val) -> 514 H+ + 514 phosphate + 257 ADP + 257 GDP + 13 tRNA(Ala) + 7 tRNA(Arg) + 5 tRNA(Asn) + 7 tRNA(Asp) + tRNA(Cys) + 5 tRNA(Gln) + 12 tRNA(Glu) + 3 tRNA(Gly) + 3 tRNA(His) + 11 tRNA(Ile) + 16 tRNA(Leu) + 9 tRNA(Lys) + 3 tRNA(Met) + 3 tRNA(Phe) + 8 tRNA(Pro) + 6 tRNA(Ser) + 4 tRNA(Thr) + tRNA(Trp) + 6 tRNA(Tyr) + 5 tRNA(Val) + YDR529C_peptide  (cytoplasm)

18296. r_YDR530C_peptide_translation
   1306 H2O + 653 ATP + 653 GTP + 16 Ala-tRNA(Ala) + 5 Arg-tRNA(Arg) + 17 Asn-tRNA(Asn) + 26 Asp-tRNA(Asp) + 8 Cys-tRNA(Cys) + 15 Gln-tRNA(Gln) + 21 Glu-tRNA(Glu) + 12 Gly-tRNA(Gly) + 12 His-tRNA(His) + 7 Ile-tRNA(Ile) + 38 Leu-tRNA(Leu) + 28 Lys-tRNA(Lys) + 9 Met-tRNA(Met) + 15 Phe-tRNA(Phe) + 22 Pro-tRNA(Pro) + 22 Ser-tRNA(Ser) + 19 Thr-tRNA(Thr) + 3 Trp-tRNA(Trp) + 10 Tyr-tRNA(Tyr) + 21 Val-tRNA(Val) -> 1306 H+ + 1306 phosphate + 653 ADP + 653 GDP + 16 tRNA(Ala) + 5 tRNA(Arg) + 17 tRNA(Asn) + 26 tRNA(Asp) + 8 tRNA(Cys) + 15 tRNA(Gln) + 21 tRNA(Glu) + 12 tRNA(Gly) + 12 tRNA(His) + 7 tRNA(Ile) + 38 tRNA(Leu) + 28 tRNA(Lys) + 9 tRNA(Met) + 15 tRNA(Phe) + 22 tRNA(Pro) + 22 tRNA(Ser) + 19 tRNA(Thr) + 3 tRNA(Trp) + 10 tRNA(Tyr) + 21 tRNA(Val) + YDR530C_peptide  (cytoplasm)

18297. r_YDR531W_peptide_translation
   1474 H2O + 737 ATP + 737 GTP + 17 Ala-tRNA(Ala) + 9 Arg-tRNA(Arg) + 28 Asn-tRNA(Asn) + 17 Asp-tRNA(Asp) + 3 Cys-tRNA(Cys) + 13 Gln-tRNA(Gln) + 19 Glu-tRNA(Glu) + 35 Gly-tRNA(Gly) + 10 His-tRNA(His) + 34 Ile-tRNA(Ile) + 30 Leu-tRNA(Leu) + 21 Lys-tRNA(Lys) + 13 Met-tRNA(Met) + 21 Phe-tRNA(Phe) + 8 Pro-tRNA(Pro) + 36 Ser-tRNA(Ser) + 23 Thr-tRNA(Thr) + 3 Trp-tRNA(Trp) + 18 Tyr-tRNA(Tyr) + 10 Val-tRNA(Val) -> 1474 H+ + 1474 phosphate + 737 ADP + 737 GDP + 17 tRNA(Ala) + 9 tRNA(Arg) + 28 tRNA(Asn) + 17 tRNA(Asp) + 3 tRNA(Cys) + 13 tRNA(Gln) + 19 tRNA(Glu) + 35 tRNA(Gly) + 10 tRNA(His) + 34 tRNA(Ile) + 30 tRNA(Leu) + 21 tRNA(Lys) + 13 tRNA(Met) + 21 tRNA(Phe) + 8 tRNA(Pro) + 36 tRNA(Ser) + 23 tRNA(Thr) + 3 tRNA(Trp) + 18 tRNA(Tyr) + 10 tRNA(Val) + YDR531W_peptide  (cytoplasm)

18298. r_YDR533C_peptide_translation
   954 H2O + 477 ATP + 477 GTP + 24 Ala-tRNA(Ala) + 4 Arg-tRNA(Arg) + 10 Asn-tRNA(Asn) + 23 Asp-tRNA(Asp) + Cys-tRNA(Cys) + 3 Gln-tRNA(Gln) + 11 Glu-tRNA(Glu) + 21 Gly-tRNA(Gly) + 5 His-tRNA(His) + 11 Ile-tRNA(Ile) + 17 Leu-tRNA(Leu) + 23 Lys-tRNA(Lys) + 2 Met-tRNA(Met) + 15 Phe-tRNA(Phe) + 9 Pro-tRNA(Pro) + 13 Ser-tRNA(Ser) + 17 Thr-tRNA(Thr) + 2 Trp-tRNA(Trp) + 8 Tyr-tRNA(Tyr) + 19 Val-tRNA(Val) -> 954 H+ + 954 phosphate + 477 ADP + 477 GDP + 24 tRNA(Ala) + 4 tRNA(Arg) + 10 tRNA(Asn) + 23 tRNA(Asp) + tRNA(Cys) + 3 tRNA(Gln) + 11 tRNA(Glu) + 21 tRNA(Gly) + 5 tRNA(His) + 11 tRNA(Ile) + 17 tRNA(Leu) + 23 tRNA(Lys) + 2 tRNA(Met) + 15 tRNA(Phe) + 9 tRNA(Pro) + 13 tRNA(Ser) + 17 tRNA(Thr) + 2 tRNA(Trp) + 8 tRNA(Tyr) + 19 tRNA(Val) + YDR533C_peptide  (cytoplasm)

18299. r_YDR536W_peptide_translation
   2282 H2O + 1141 ATP + 1141 GTP + 43 Ala-tRNA(Ala) + 24 Arg-tRNA(Arg) + 27 Asn-tRNA(Asn) + 22 Asp-tRNA(Asp) + 9 Cys-tRNA(Cys) + 18 Gln-tRNA(Gln) + 31 Glu-tRNA(Glu) + 46 Gly-tRNA(Gly) + 8 His-tRNA(His) + 41 Ile-tRNA(Ile) + 53 Leu-tRNA(Leu) + 25 Lys-tRNA(Lys) + 16 Met-tRNA(Met) + 45 Phe-tRNA(Phe) + 15 Pro-tRNA(Pro) + 46 Ser-tRNA(Ser) + 40 Thr-tRNA(Thr) + 10 Trp-tRNA(Trp) + 20 Tyr-tRNA(Tyr) + 31 Val-tRNA(Val) -> 2282 H+ + 2282 phosphate + 1141 ADP + 1141 GDP + 43 tRNA(Ala) + 24 tRNA(Arg) + 27 tRNA(Asn) + 22 tRNA(Asp) + 9 tRNA(Cys) + 18 tRNA(Gln) + 31 tRNA(Glu) + 46 tRNA(Gly) + 8 tRNA(His) + 41 tRNA(Ile) + 53 tRNA(Leu) + 25 tRNA(Lys) + 16 tRNA(Met) + 45 tRNA(Phe) + 15 tRNA(Pro) + 46 tRNA(Ser) + 40 tRNA(Thr) + 10 tRNA(Trp) + 20 tRNA(Tyr) + 31 tRNA(Val) + YDR536W_peptide  (cytoplasm)

18300. r_YDR538W_peptide_translation
   974 H2O + 487 ATP + 487 GTP + 19 Ala-tRNA(Ala) + 16 Arg-tRNA(Arg) + 4 Asn-tRNA(Asn) + 9 Asp-tRNA(Asp) + 4 Cys-tRNA(Cys) + 3 Gln-tRNA(Gln) + 11 Glu-tRNA(Glu) + 13 Gly-tRNA(Gly) + 7 His-tRNA(His) + 19 Ile-tRNA(Ile) + 26 Leu-tRNA(Leu) + 14 Lys-tRNA(Lys) + 6 Met-tRNA(Met) + 12 Phe-tRNA(Phe) + 14 Pro-tRNA(Pro) + 21 Ser-tRNA(Ser) + 22 Thr-tRNA(Thr) + 3 Trp-tRNA(Trp) + 3 Tyr-tRNA(Tyr) + 17 Val-tRNA(Val) -> 974 H+ + 974 phosphate + 487 ADP + 487 GDP + 19 tRNA(Ala) + 16 tRNA(Arg) + 4 tRNA(Asn) + 9 tRNA(Asp) + 4 tRNA(Cys) + 3 tRNA(Gln) + 11 tRNA(Glu) + 13 tRNA(Gly) + 7 tRNA(His) + 19 tRNA(Ile) + 26 tRNA(Leu) + 14 tRNA(Lys) + 6 tRNA(Met) + 12 tRNA(Phe) + 14 tRNA(Pro) + 21 tRNA(Ser) + 22 tRNA(Thr) + 3 tRNA(Trp) + 3 tRNA(Tyr) + 17 tRNA(Val) + YDR538W_peptide  (cytoplasm)

18301. r_YDR539W_peptide_translation
   2018 H2O + 1009 ATP + 1009 GTP + 32 Ala-tRNA(Ala) + 14 Arg-tRNA(Arg) + 13 Asn-tRNA(Asn) + 30 Asp-tRNA(Asp) + 11 Cys-tRNA(Cys) + 13 Gln-tRNA(Gln) + 35 Glu-tRNA(Glu) + 33 Gly-tRNA(Gly) + 15 His-tRNA(His) + 38 Ile-tRNA(Ile) + 47 Leu-tRNA(Leu) + 39 Lys-tRNA(Lys) + 13 Met-tRNA(Met) + 21 Phe-tRNA(Phe) + 34 Pro-tRNA(Pro) + 29 Ser-tRNA(Ser) + 29 Thr-tRNA(Thr) + 7 Trp-tRNA(Trp) + 17 Tyr-tRNA(Tyr) + 34 Val-tRNA(Val) -> 2018 H+ + 2018 phosphate + 1009 ADP + 1009 GDP + 32 tRNA(Ala) + 14 tRNA(Arg) + 13 tRNA(Asn) + 30 tRNA(Asp) + 11 tRNA(Cys) + 13 tRNA(Gln) + 35 tRNA(Glu) + 33 tRNA(Gly) + 15 tRNA(His) + 38 tRNA(Ile) + 47 tRNA(Leu) + 39 tRNA(Lys) + 13 tRNA(Met) + 21 tRNA(Phe) + 34 tRNA(Pro) + 29 tRNA(Ser) + 29 tRNA(Thr) + 7 tRNA(Trp) + 17 tRNA(Tyr) + 34 tRNA(Val) + YDR539W_peptide  (cytoplasm)

18302. r_YEL004W_peptide_translation
   1374 H2O + 687 ATP + 687 GTP + 11 Ala-tRNA(Ala) + 12 Arg-tRNA(Arg) + 19 Asn-tRNA(Asn) + 8 Asp-tRNA(Asp) + 9 Cys-tRNA(Cys) + 11 Gln-tRNA(Gln) + 9 Glu-tRNA(Glu) + 18 Gly-tRNA(Gly) + 7 His-tRNA(His) + 30 Ile-tRNA(Ile) + 46 Leu-tRNA(Leu) + 22 Lys-tRNA(Lys) + 5 Met-tRNA(Met) + 32 Phe-tRNA(Phe) + 9 Pro-tRNA(Pro) + 29 Ser-tRNA(Ser) + 24 Thr-tRNA(Thr) + 4 Trp-tRNA(Trp) + 16 Tyr-tRNA(Tyr) + 22 Val-tRNA(Val) -> 1374 H+ + 1374 phosphate + 687 ADP + 687 GDP + 11 tRNA(Ala) + 12 tRNA(Arg) + 19 tRNA(Asn) + 8 tRNA(Asp) + 9 tRNA(Cys) + 11 tRNA(Gln) + 9 tRNA(Glu) + 18 tRNA(Gly) + 7 tRNA(His) + 30 tRNA(Ile) + 46 tRNA(Leu) + 22 tRNA(Lys) + 5 tRNA(Met) + 32 tRNA(Phe) + 9 tRNA(Pro) + 29 tRNA(Ser) + 24 tRNA(Thr) + 4 tRNA(Trp) + 16 tRNA(Tyr) + 22 tRNA(Val) + YEL004W_peptide  (cytoplasm)

18303. r_YEL006W_peptide_translation
   1346 H2O + 673 ATP + 673 GTP + 30 Ala-tRNA(Ala) + 12 Arg-tRNA(Arg) + 17 Asn-tRNA(Asn) + 10 Asp-tRNA(Asp) + 2 Cys-tRNA(Cys) + 15 Gln-tRNA(Gln) + 8 Glu-tRNA(Glu) + 22 Gly-tRNA(Gly) + 6 His-tRNA(His) + 19 Ile-tRNA(Ile) + 35 Leu-tRNA(Leu) + 22 Lys-tRNA(Lys) + 10 Met-tRNA(Met) + 19 Phe-tRNA(Phe) + 14 Pro-tRNA(Pro) + 26 Ser-tRNA(Ser) + 30 Thr-tRNA(Thr) + Trp-tRNA(Trp) + 17 Tyr-tRNA(Tyr) + 21 Val-tRNA(Val) -> 1346 H+ + 1346 phosphate + 673 ADP + 673 GDP + 30 tRNA(Ala) + 12 tRNA(Arg) + 17 tRNA(Asn) + 10 tRNA(Asp) + 2 tRNA(Cys) + 15 tRNA(Gln) + 8 tRNA(Glu) + 22 tRNA(Gly) + 6 tRNA(His) + 19 tRNA(Ile) + 35 tRNA(Leu) + 22 tRNA(Lys) + 10 tRNA(Met) + 19 tRNA(Phe) + 14 tRNA(Pro) + 26 tRNA(Ser) + 30 tRNA(Thr) + tRNA(Trp) + 17 tRNA(Tyr) + 21 tRNA(Val) + YEL006W_peptide  (cytoplasm)

18304. r_YEL017C_A_peptide_translation
   178 H2O + 89 ATP + 89 GTP + 3 Ala-tRNA(Ala) + 4 Arg-tRNA(Arg) + Cys-tRNA(Cys) + 3 Gln-tRNA(Gln) + 4 Gly-tRNA(Gly) + 7 Ile-tRNA(Ile) + 6 Leu-tRNA(Leu) + Lys-tRNA(Lys) + 3 Met-tRNA(Met) + 2 Phe-tRNA(Phe) + Pro-tRNA(Pro) + 2 Ser-tRNA(Ser) + 2 Thr-tRNA(Thr) + Trp-tRNA(Trp) + Tyr-tRNA(Tyr) + 3 Val-tRNA(Val) -> 178 H+ + 178 phosphate + 89 ADP + 89 GDP + 3 tRNA(Ala) + 4 tRNA(Arg) + tRNA(Cys) + 3 tRNA(Gln) + 4 tRNA(Gly) + 7 tRNA(Ile) + 6 tRNA(Leu) + tRNA(Lys) + 3 tRNA(Met) + 2 tRNA(Phe) + tRNA(Pro) + 2 tRNA(Ser) + 2 tRNA(Thr) + tRNA(Trp) + tRNA(Tyr) + 3 tRNA(Val) + YEL017C_A_peptide  (cytoplasm)

18305. r_YEL021W_peptide_translation
   1074 H2O + 537 ATP + 537 GTP + 25 Ala-tRNA(Ala) + 14 Arg-tRNA(Arg) + 6 Asn-tRNA(Asn) + 19 Asp-tRNA(Asp) + 4 Cys-tRNA(Cys) + 8 Gln-tRNA(Gln) + 17 Glu-tRNA(Glu) + 27 Gly-tRNA(Gly) + 4 His-tRNA(His) + 14 Ile-tRNA(Ile) + 26 Leu-tRNA(Leu) + 22 Lys-tRNA(Lys) + 7 Met-tRNA(Met) + 8 Phe-tRNA(Phe) + 7 Pro-tRNA(Pro) + 12 Ser-tRNA(Ser) + 17 Thr-tRNA(Thr) + 3 Trp-tRNA(Trp) + 9 Tyr-tRNA(Tyr) + 19 Val-tRNA(Val) -> 1074 H+ + 1074 phosphate + 537 ADP + 537 GDP + 25 tRNA(Ala) + 14 tRNA(Arg) + 6 tRNA(Asn) + 19 tRNA(Asp) + 4 tRNA(Cys) + 8 tRNA(Gln) + 17 tRNA(Glu) + 27 tRNA(Gly) + 4 tRNA(His) + 14 tRNA(Ile) + 26 tRNA(Leu) + 22 tRNA(Lys) + 7 tRNA(Met) + 8 tRNA(Phe) + 7 tRNA(Pro) + 12 tRNA(Ser) + 17 tRNA(Thr) + 3 tRNA(Trp) + 9 tRNA(Tyr) + 19 tRNA(Val) + YEL021W_peptide  (cytoplasm)

18306. r_YEL024W_peptide_translation
   866 H2O + 433 ATP + 433 GTP + 18 Ala-tRNA(Ala) + 9 Arg-tRNA(Arg) + 7 Asn-tRNA(Asn) + 14 Asp-tRNA(Asp) + 5 Cys-tRNA(Cys) + 5 Gln-tRNA(Gln) + 8 Glu-tRNA(Glu) + 18 Gly-tRNA(Gly) + 5 His-tRNA(His) + 13 Ile-tRNA(Ile) + 17 Leu-tRNA(Leu) + 15 Lys-tRNA(Lys) + 9 Met-tRNA(Met) + 8 Phe-tRNA(Phe) + 12 Pro-tRNA(Pro) + 18 Ser-tRNA(Ser) + 11 Thr-tRNA(Thr) + 3 Trp-tRNA(Trp) + 5 Tyr-tRNA(Tyr) + 16 Val-tRNA(Val) -> 866 H+ + 866 phosphate + 433 ADP + 433 GDP + 18 tRNA(Ala) + 9 tRNA(Arg) + 7 tRNA(Asn) + 14 tRNA(Asp) + 5 tRNA(Cys) + 5 tRNA(Gln) + 8 tRNA(Glu) + 18 tRNA(Gly) + 5 tRNA(His) + 13 tRNA(Ile) + 17 tRNA(Leu) + 15 tRNA(Lys) + 9 tRNA(Met) + 8 tRNA(Phe) + 12 tRNA(Pro) + 18 tRNA(Ser) + 11 tRNA(Thr) + 3 tRNA(Trp) + 5 tRNA(Tyr) + 16 tRNA(Val) + YEL024W_peptide  (cytoplasm)

18307. r_YEL027W_peptide_translation
   646 H2O + 323 ATP + 323 GTP + 19 Ala-tRNA(Ala) + 4 Arg-tRNA(Arg) + 2 Asn-tRNA(Asn) + 3 Asp-tRNA(Asp) + 6 Cys-tRNA(Cys) + 6 Gln-tRNA(Gln) + 2 Glu-tRNA(Glu) + 22 Gly-tRNA(Gly) + 16 Ile-tRNA(Ile) + 22 Leu-tRNA(Leu) + 3 Lys-tRNA(Lys) + 4 Met-tRNA(Met) + 8 Phe-tRNA(Phe) + 5 Pro-tRNA(Pro) + 10 Ser-tRNA(Ser) + 6 Thr-tRNA(Thr) + 6 Tyr-tRNA(Tyr) + 17 Val-tRNA(Val) -> 646 H+ + 646 phosphate + 323 ADP + 323 GDP + 19 tRNA(Ala) + 4 tRNA(Arg) + 2 tRNA(Asn) + 3 tRNA(Asp) + 6 tRNA(Cys) + 6 tRNA(Gln) + 2 tRNA(Glu) + 22 tRNA(Gly) + 16 tRNA(Ile) + 22 tRNA(Leu) + 3 tRNA(Lys) + 4 tRNA(Met) + 8 tRNA(Phe) + 5 tRNA(Pro) + 10 tRNA(Ser) + 6 tRNA(Thr) + 6 tRNA(Tyr) + 17 tRNA(Val) + YEL027W_peptide  (cytoplasm)

18308. r_YEL029C_peptide_translation
   1254 H2O + 627 ATP + 627 GTP + 14 Ala-tRNA(Ala) + 10 Arg-tRNA(Arg) + 13 Asn-tRNA(Asn) + 20 Asp-tRNA(Asp) + 7 Cys-tRNA(Cys) + 12 Gln-tRNA(Gln) + 18 Glu-tRNA(Glu) + 18 Gly-tRNA(Gly) + 6 His-tRNA(His) + 21 Ile-tRNA(Ile) + 34 Leu-tRNA(Leu) + 25 Lys-tRNA(Lys) + 12 Met-tRNA(Met) + 13 Phe-tRNA(Phe) + 12 Pro-tRNA(Pro) + 18 Ser-tRNA(Ser) + 19 Thr-tRNA(Thr) + 2 Trp-tRNA(Trp) + 17 Tyr-tRNA(Tyr) + 22 Val-tRNA(Val) -> 1254 H+ + 1254 phosphate + 627 ADP + 627 GDP + 14 tRNA(Ala) + 10 tRNA(Arg) + 13 tRNA(Asn) + 20 tRNA(Asp) + 7 tRNA(Cys) + 12 tRNA(Gln) + 18 tRNA(Glu) + 18 tRNA(Gly) + 6 tRNA(His) + 21 tRNA(Ile) + 34 tRNA(Leu) + 25 tRNA(Lys) + 12 tRNA(Met) + 13 tRNA(Phe) + 12 tRNA(Pro) + 18 tRNA(Ser) + 19 tRNA(Thr) + 2 tRNA(Trp) + 17 tRNA(Tyr) + 22 tRNA(Val) + YEL029C_peptide  (cytoplasm)

18309. r_YEL031W_peptide_translation
   4866 H2O + 2433 ATP + 2433 GTP + 93 Ala-tRNA(Ala) + 44 Arg-tRNA(Arg) + 46 Asn-tRNA(Asn) + 61 Asp-tRNA(Asp) + 13 Cys-tRNA(Cys) + 41 Gln-tRNA(Gln) + 75 Glu-tRNA(Glu) + 72 Gly-tRNA(Gly) + 21 His-tRNA(His) + 83 Ile-tRNA(Ile) + 136 Leu-tRNA(Leu) + 82 Lys-tRNA(Lys) + 32 Met-tRNA(Met) + 69 Phe-tRNA(Phe) + 63 Pro-tRNA(Pro) + 89 Ser-tRNA(Ser) + 68 Thr-tRNA(Thr) + 12 Trp-tRNA(Trp) + 35 Tyr-tRNA(Tyr) + 81 Val-tRNA(Val) -> 4866 H+ + 4866 phosphate + 2433 ADP + 2433 GDP + 93 tRNA(Ala) + 44 tRNA(Arg) + 46 tRNA(Asn) + 61 tRNA(Asp) + 13 tRNA(Cys) + 41 tRNA(Gln) + 75 tRNA(Glu) + 72 tRNA(Gly) + 21 tRNA(His) + 83 tRNA(Ile) + 136 tRNA(Leu) + 82 tRNA(Lys) + 32 tRNA(Met) + 69 tRNA(Phe) + 63 tRNA(Pro) + 89 tRNA(Ser) + 68 tRNA(Thr) + 12 tRNA(Trp) + 35 tRNA(Tyr) + 81 tRNA(Val) + YEL031W_peptide  (cytoplasm)

18310. r_YEL038W_peptide_translation
   914 H2O + 457 ATP + 457 GTP + 18 Ala-tRNA(Ala) + 5 Arg-tRNA(Arg) + 11 Asn-tRNA(Asn) + 18 Asp-tRNA(Asp) + Cys-tRNA(Cys) + 14 Gln-tRNA(Gln) + 9 Glu-tRNA(Glu) + 15 Gly-tRNA(Gly) + 4 His-tRNA(His) + 15 Ile-tRNA(Ile) + 21 Leu-tRNA(Leu) + 17 Lys-tRNA(Lys) + 2 Met-tRNA(Met) + 10 Phe-tRNA(Phe) + 12 Pro-tRNA(Pro) + 16 Ser-tRNA(Ser) + 10 Thr-tRNA(Thr) + Trp-tRNA(Trp) + 13 Tyr-tRNA(Tyr) + 16 Val-tRNA(Val) -> 914 H+ + 914 phosphate + 457 ADP + 457 GDP + 18 tRNA(Ala) + 5 tRNA(Arg) + 11 tRNA(Asn) + 18 tRNA(Asp) + tRNA(Cys) + 14 tRNA(Gln) + 9 tRNA(Glu) + 15 tRNA(Gly) + 4 tRNA(His) + 15 tRNA(Ile) + 21 tRNA(Leu) + 17 tRNA(Lys) + 2 tRNA(Met) + 10 tRNA(Phe) + 12 tRNA(Pro) + 16 tRNA(Ser) + 10 tRNA(Thr) + tRNA(Trp) + 13 tRNA(Tyr) + 16 tRNA(Val) + YEL038W_peptide  (cytoplasm)

18311. r_YEL039C_peptide_translation
   458 H2O + 229 ATP + 229 GTP + 8 Ala-tRNA(Ala) + 3 Arg-tRNA(Arg) + 7 Asn-tRNA(Asn) + 5 Asp-tRNA(Asp) + 2 Cys-tRNA(Cys) + 3 Gln-tRNA(Gln) + 6 Glu-tRNA(Glu) + 12 Gly-tRNA(Gly) + 3 His-tRNA(His) + 5 Ile-tRNA(Ile) + 5 Leu-tRNA(Leu) + 17 Lys-tRNA(Lys) + 5 Met-tRNA(Met) + 4 Phe-tRNA(Phe) + 5 Pro-tRNA(Pro) + 6 Ser-tRNA(Ser) + 9 Thr-tRNA(Thr) + Trp-tRNA(Trp) + 5 Tyr-tRNA(Tyr) + 3 Val-tRNA(Val) -> 458 H+ + 458 phosphate + 229 ADP + 229 GDP + 8 tRNA(Ala) + 3 tRNA(Arg) + 7 tRNA(Asn) + 5 tRNA(Asp) + 2 tRNA(Cys) + 3 tRNA(Gln) + 6 tRNA(Glu) + 12 tRNA(Gly) + 3 tRNA(His) + 5 tRNA(Ile) + 5 tRNA(Leu) + 17 tRNA(Lys) + 5 tRNA(Met) + 4 tRNA(Phe) + 5 tRNA(Pro) + 6 tRNA(Ser) + 9 tRNA(Thr) + tRNA(Trp) + 5 tRNA(Tyr) + 3 tRNA(Val) + YEL039C_peptide  (cytoplasm)

18312. r_YEL041W_peptide_translation
   1986 H2O + 993 ATP + 993 GTP + 23 Ala-tRNA(Ala) + 27 Arg-tRNA(Arg) + 27 Asn-tRNA(Asn) + 35 Asp-tRNA(Asp) + 10 Cys-tRNA(Cys) + 11 Gln-tRNA(Gln) + 33 Glu-tRNA(Glu) + 23 Gly-tRNA(Gly) + 9 His-tRNA(His) + 36 Ile-tRNA(Ile) + 42 Leu-tRNA(Leu) + 31 Lys-tRNA(Lys) + 12 Met-tRNA(Met) + 23 Phe-tRNA(Phe) + 20 Pro-tRNA(Pro) + 45 Ser-tRNA(Ser) + 34 Thr-tRNA(Thr) + 5 Trp-tRNA(Trp) + 13 Tyr-tRNA(Tyr) + 37 Val-tRNA(Val) -> 1986 H+ + 1986 phosphate + 993 ADP + 993 GDP + 23 tRNA(Ala) + 27 tRNA(Arg) + 27 tRNA(Asn) + 35 tRNA(Asp) + 10 tRNA(Cys) + 11 tRNA(Gln) + 33 tRNA(Glu) + 23 tRNA(Gly) + 9 tRNA(His) + 36 tRNA(Ile) + 42 tRNA(Leu) + 31 tRNA(Lys) + 12 tRNA(Met) + 23 tRNA(Phe) + 20 tRNA(Pro) + 45 tRNA(Ser) + 34 tRNA(Thr) + 5 tRNA(Trp) + 13 tRNA(Tyr) + 37 tRNA(Val) + YEL041W_peptide  (cytoplasm)

18313. r_YEL042W_peptide_translation
   2078 H2O + 1039 ATP + 1039 GTP + 32 Ala-tRNA(Ala) + 15 Arg-tRNA(Arg) + 25 Asn-tRNA(Asn) + 34 Asp-tRNA(Asp) + 11 Cys-tRNA(Cys) + 14 Gln-tRNA(Gln) + 31 Glu-tRNA(Glu) + 38 Gly-tRNA(Gly) + 9 His-tRNA(His) + 32 Ile-tRNA(Ile) + 52 Leu-tRNA(Leu) + 35 Lys-tRNA(Lys) + 9 Met-tRNA(Met) + 24 Phe-tRNA(Phe) + 33 Pro-tRNA(Pro) + 43 Ser-tRNA(Ser) + 32 Thr-tRNA(Thr) + 4 Trp-tRNA(Trp) + 16 Tyr-tRNA(Tyr) + 30 Val-tRNA(Val) -> 2078 H+ + 2078 phosphate + 1039 ADP + 1039 GDP + 32 tRNA(Ala) + 15 tRNA(Arg) + 25 tRNA(Asn) + 34 tRNA(Asp) + 11 tRNA(Cys) + 14 tRNA(Gln) + 31 tRNA(Glu) + 38 tRNA(Gly) + 9 tRNA(His) + 32 tRNA(Ile) + 52 tRNA(Leu) + 35 tRNA(Lys) + 9 tRNA(Met) + 24 tRNA(Phe) + 33 tRNA(Pro) + 43 tRNA(Ser) + 32 tRNA(Thr) + 4 tRNA(Trp) + 16 tRNA(Tyr) + 30 tRNA(Val) + YEL042W_peptide  (cytoplasm)

18314. r_YEL046C_peptide_translation
   1554 H2O + 777 ATP + 777 GTP + 36 Ala-tRNA(Ala) + 16 Arg-tRNA(Arg) + 15 Asn-tRNA(Asn) + 22 Asp-tRNA(Asp) + 7 Cys-tRNA(Cys) + 12 Gln-tRNA(Gln) + 25 Glu-tRNA(Glu) + 27 Gly-tRNA(Gly) + 12 His-tRNA(His) + 24 Ile-tRNA(Ile) + 35 Leu-tRNA(Leu) + 23 Lys-tRNA(Lys) + 14 Met-tRNA(Met) + 11 Phe-tRNA(Phe) + 17 Pro-tRNA(Pro) + 24 Ser-tRNA(Ser) + 21 Thr-tRNA(Thr) + 3 Trp-tRNA(Trp) + 17 Tyr-tRNA(Tyr) + 27 Val-tRNA(Val) -> 1554 H+ + 1554 phosphate + 777 ADP + 777 GDP + 36 tRNA(Ala) + 16 tRNA(Arg) + 15 tRNA(Asn) + 22 tRNA(Asp) + 7 tRNA(Cys) + 12 tRNA(Gln) + 25 tRNA(Glu) + 27 tRNA(Gly) + 12 tRNA(His) + 24 tRNA(Ile) + 35 tRNA(Leu) + 23 tRNA(Lys) + 14 tRNA(Met) + 11 tRNA(Phe) + 17 tRNA(Pro) + 24 tRNA(Ser) + 21 tRNA(Thr) + 3 tRNA(Trp) + 17 tRNA(Tyr) + 27 tRNA(Val) + YEL046C_peptide  (cytoplasm)

18315. r_YEL047C_peptide_translation
   1886 H2O + 943 ATP + 943 GTP + 34 Ala-tRNA(Ala) + 17 Arg-tRNA(Arg) + 26 Asn-tRNA(Asn) + 25 Asp-tRNA(Asp) + 5 Cys-tRNA(Cys) + 16 Gln-tRNA(Gln) + 31 Glu-tRNA(Glu) + 42 Gly-tRNA(Gly) + 9 His-tRNA(His) + 25 Ile-tRNA(Ile) + 52 Leu-tRNA(Leu) + 33 Lys-tRNA(Lys) + 10 Met-tRNA(Met) + 17 Phe-tRNA(Phe) + 17 Pro-tRNA(Pro) + 34 Ser-tRNA(Ser) + 28 Thr-tRNA(Thr) + 2 Trp-tRNA(Trp) + 8 Tyr-tRNA(Tyr) + 40 Val-tRNA(Val) -> 1886 H+ + 1886 phosphate + 943 ADP + 943 GDP + 34 tRNA(Ala) + 17 tRNA(Arg) + 26 tRNA(Asn) + 25 tRNA(Asp) + 5 tRNA(Cys) + 16 tRNA(Gln) + 31 tRNA(Glu) + 42 tRNA(Gly) + 9 tRNA(His) + 25 tRNA(Ile) + 52 tRNA(Leu) + 33 tRNA(Lys) + 10 tRNA(Met) + 17 tRNA(Phe) + 17 tRNA(Pro) + 34 tRNA(Ser) + 28 tRNA(Thr) + 2 tRNA(Trp) + 8 tRNA(Tyr) + 40 tRNA(Val) + YEL047C_peptide  (cytoplasm)

18316. r_YEL051W_peptide_translation
   1030 H2O + 515 ATP + 515 GTP + 22 Ala-tRNA(Ala) + 21 Arg-tRNA(Arg) + 10 Asn-tRNA(Asn) + 15 Asp-tRNA(Asp) + 17 Gln-tRNA(Gln) + 27 Glu-tRNA(Glu) + 13 Gly-tRNA(Gly) + His-tRNA(His) + 15 Ile-tRNA(Ile) + 20 Leu-tRNA(Leu) + 19 Lys-tRNA(Lys) + 7 Met-tRNA(Met) + 9 Phe-tRNA(Phe) + 4 Pro-tRNA(Pro) + 14 Ser-tRNA(Ser) + 16 Thr-tRNA(Thr) + 8 Tyr-tRNA(Tyr) + 19 Val-tRNA(Val) -> 1030 H+ + 1030 phosphate + 515 ADP + 515 GDP + 22 tRNA(Ala) + 21 tRNA(Arg) + 10 tRNA(Asn) + 15 tRNA(Asp) + 17 tRNA(Gln) + 27 tRNA(Glu) + 13 tRNA(Gly) + tRNA(His) + 15 tRNA(Ile) + 20 tRNA(Leu) + 19 tRNA(Lys) + 7 tRNA(Met) + 9 tRNA(Phe) + 4 tRNA(Pro) + 14 tRNA(Ser) + 16 tRNA(Thr) + 8 tRNA(Tyr) + 19 tRNA(Val) + YEL051W_peptide  (cytoplasm)

18317. r_YEL058W_peptide_translation
   2234 H2O + 1117 ATP + 1117 GTP + 41 Ala-tRNA(Ala) + 20 Arg-tRNA(Arg) + 20 Asn-tRNA(Asn) + 39 Asp-tRNA(Asp) + 12 Cys-tRNA(Cys) + 21 Gln-tRNA(Gln) + 32 Glu-tRNA(Glu) + 31 Gly-tRNA(Gly) + 15 His-tRNA(His) + 25 Ile-tRNA(Ile) + 61 Leu-tRNA(Leu) + 37 Lys-tRNA(Lys) + 11 Met-tRNA(Met) + 26 Phe-tRNA(Phe) + 19 Pro-tRNA(Pro) + 43 Ser-tRNA(Ser) + 37 Thr-tRNA(Thr) + 3 Trp-tRNA(Trp) + 22 Tyr-tRNA(Tyr) + 43 Val-tRNA(Val) -> 2234 H+ + 2234 phosphate + 1117 ADP + 1117 GDP + 41 tRNA(Ala) + 20 tRNA(Arg) + 20 tRNA(Asn) + 39 tRNA(Asp) + 12 tRNA(Cys) + 21 tRNA(Gln) + 32 tRNA(Glu) + 31 tRNA(Gly) + 15 tRNA(His) + 25 tRNA(Ile) + 61 tRNA(Leu) + 37 tRNA(Lys) + 11 tRNA(Met) + 26 tRNA(Phe) + 19 tRNA(Pro) + 43 tRNA(Ser) + 37 tRNA(Thr) + 3 tRNA(Trp) + 22 tRNA(Tyr) + 43 tRNA(Val) + YEL058W_peptide  (cytoplasm)

18318. r_YEL063C_peptide_translation
   2366 H2O + 1183 ATP + 1183 GTP + 50 Ala-tRNA(Ala) + 22 Arg-tRNA(Arg) + 20 Asn-tRNA(Asn) + 19 Asp-tRNA(Asp) + 5 Cys-tRNA(Cys) + 12 Gln-tRNA(Gln) + 28 Glu-tRNA(Glu) + 49 Gly-tRNA(Gly) + 8 His-tRNA(His) + 57 Ile-tRNA(Ile) + 46 Leu-tRNA(Leu) + 29 Lys-tRNA(Lys) + 14 Met-tRNA(Met) + 50 Phe-tRNA(Phe) + 25 Pro-tRNA(Pro) + 41 Ser-tRNA(Ser) + 38 Thr-tRNA(Thr) + 16 Trp-tRNA(Trp) + 21 Tyr-tRNA(Tyr) + 41 Val-tRNA(Val) -> 2366 H+ + 2366 phosphate + 1183 ADP + 1183 GDP + 50 tRNA(Ala) + 22 tRNA(Arg) + 20 tRNA(Asn) + 19 tRNA(Asp) + 5 tRNA(Cys) + 12 tRNA(Gln) + 28 tRNA(Glu) + 49 tRNA(Gly) + 8 tRNA(His) + 57 tRNA(Ile) + 46 tRNA(Leu) + 29 tRNA(Lys) + 14 tRNA(Met) + 50 tRNA(Phe) + 25 tRNA(Pro) + 41 tRNA(Ser) + 38 tRNA(Thr) + 16 tRNA(Trp) + 21 tRNA(Tyr) + 41 tRNA(Val) + YEL063C_peptide  (cytoplasm)

18319. r_YEL066W_peptide_translation
   722 H2O + 361 ATP + 361 GTP + 14 Ala-tRNA(Ala) + 8 Arg-tRNA(Arg) + 8 Asn-tRNA(Asn) + 10 Asp-tRNA(Asp) + 3 Gln-tRNA(Gln) + 14 Glu-tRNA(Glu) + 9 Gly-tRNA(Gly) + 5 His-tRNA(His) + 5 Ile-tRNA(Ile) + 11 Leu-tRNA(Leu) + 16 Lys-tRNA(Lys) + 6 Met-tRNA(Met) + 7 Phe-tRNA(Phe) + 10 Pro-tRNA(Pro) + 5 Ser-tRNA(Ser) + 15 Thr-tRNA(Thr) + 5 Trp-tRNA(Trp) + 11 Tyr-tRNA(Tyr) + 18 Val-tRNA(Val) -> 722 H+ + 722 phosphate + 361 ADP + 361 GDP + 14 tRNA(Ala) + 8 tRNA(Arg) + 8 tRNA(Asn) + 10 tRNA(Asp) + 3 tRNA(Gln) + 14 tRNA(Glu) + 9 tRNA(Gly) + 5 tRNA(His) + 5 tRNA(Ile) + 11 tRNA(Leu) + 16 tRNA(Lys) + 6 tRNA(Met) + 7 tRNA(Phe) + 10 tRNA(Pro) + 5 tRNA(Ser) + 15 tRNA(Thr) + 5 tRNA(Trp) + 11 tRNA(Tyr) + 18 tRNA(Val) + YEL066W_peptide  (cytoplasm)

18320. r_YEL069C_peptide_translation
   2262 H2O + 1131 ATP + 1131 GTP + 36 Ala-tRNA(Ala) + 19 Arg-tRNA(Arg) + 17 Asn-tRNA(Asn) + 21 Asp-tRNA(Asp) + 14 Cys-tRNA(Cys) + 13 Gln-tRNA(Gln) + 27 Glu-tRNA(Glu) + 53 Gly-tRNA(Gly) + 6 His-tRNA(His) + 48 Ile-tRNA(Ile) + 53 Leu-tRNA(Leu) + 29 Lys-tRNA(Lys) + 17 Met-tRNA(Met) + 40 Phe-tRNA(Phe) + 22 Pro-tRNA(Pro) + 44 Ser-tRNA(Ser) + 25 Thr-tRNA(Thr) + 13 Trp-tRNA(Trp) + 25 Tyr-tRNA(Tyr) + 43 Val-tRNA(Val) -> 2262 H+ + 2262 phosphate + 1131 ADP + 1131 GDP + 36 tRNA(Ala) + 19 tRNA(Arg) + 17 tRNA(Asn) + 21 tRNA(Asp) + 14 tRNA(Cys) + 13 tRNA(Gln) + 27 tRNA(Glu) + 53 tRNA(Gly) + 6 tRNA(His) + 48 tRNA(Ile) + 53 tRNA(Leu) + 29 tRNA(Lys) + 17 tRNA(Met) + 40 tRNA(Phe) + 22 tRNA(Pro) + 44 tRNA(Ser) + 25 tRNA(Thr) + 13 tRNA(Trp) + 25 tRNA(Tyr) + 43 tRNA(Val) + YEL069C_peptide  (cytoplasm)

18321. r_YEL070W_peptide_translation
   2014 H2O + 1007 ATP + 1007 GTP + 36 Ala-tRNA(Ala) + 20 Arg-tRNA(Arg) + 18 Asn-tRNA(Asn) + 33 Asp-tRNA(Asp) + 7 Cys-tRNA(Cys) + 11 Gln-tRNA(Gln) + 33 Glu-tRNA(Glu) + 30 Gly-tRNA(Gly) + 13 His-tRNA(His) + 27 Ile-tRNA(Ile) + 47 Leu-tRNA(Leu) + 36 Lys-tRNA(Lys) + 21 Met-tRNA(Met) + 14 Phe-tRNA(Phe) + 31 Pro-tRNA(Pro) + 22 Ser-tRNA(Ser) + 32 Thr-tRNA(Thr) + 6 Trp-tRNA(Trp) + 24 Tyr-tRNA(Tyr) + 42 Val-tRNA(Val) -> 2014 H+ + 2014 phosphate + 1007 ADP + 1007 GDP + 36 tRNA(Ala) + 20 tRNA(Arg) + 18 tRNA(Asn) + 33 tRNA(Asp) + 7 tRNA(Cys) + 11 tRNA(Gln) + 33 tRNA(Glu) + 30 tRNA(Gly) + 13 tRNA(His) + 27 tRNA(Ile) + 47 tRNA(Leu) + 36 tRNA(Lys) + 21 tRNA(Met) + 14 tRNA(Phe) + 31 tRNA(Pro) + 22 tRNA(Ser) + 32 tRNA(Thr) + 6 tRNA(Trp) + 24 tRNA(Tyr) + 42 tRNA(Val) + YEL070W_peptide  (cytoplasm)

18322. r_YEL071W_peptide_translation
   1990 H2O + 995 ATP + 995 GTP + 34 Ala-tRNA(Ala) + 17 Arg-tRNA(Arg) + 32 Asn-tRNA(Asn) + 35 Asp-tRNA(Asp) + 6 Cys-tRNA(Cys) + 12 Gln-tRNA(Gln) + 26 Glu-tRNA(Glu) + 36 Gly-tRNA(Gly) + 14 His-tRNA(His) + 30 Ile-tRNA(Ile) + 47 Leu-tRNA(Leu) + 40 Lys-tRNA(Lys) + 12 Met-tRNA(Met) + 24 Phe-tRNA(Phe) + 20 Pro-tRNA(Pro) + 34 Ser-tRNA(Ser) + 20 Thr-tRNA(Thr) + 3 Trp-tRNA(Trp) + 19 Tyr-tRNA(Tyr) + 36 Val-tRNA(Val) -> 1990 H+ + 1990 phosphate + 995 ADP + 995 GDP + 34 tRNA(Ala) + 17 tRNA(Arg) + 32 tRNA(Asn) + 35 tRNA(Asp) + 6 tRNA(Cys) + 12 tRNA(Gln) + 26 tRNA(Glu) + 36 tRNA(Gly) + 14 tRNA(His) + 30 tRNA(Ile) + 47 tRNA(Leu) + 40 tRNA(Lys) + 12 tRNA(Met) + 24 tRNA(Phe) + 20 tRNA(Pro) + 34 tRNA(Ser) + 20 tRNA(Thr) + 3 tRNA(Trp) + 19 tRNA(Tyr) + 36 tRNA(Val) + YEL071W_peptide  (cytoplasm)

18323. r_YER003C_peptide_translation
   1722 H2O + 861 ATP + 861 GTP + 32 Ala-tRNA(Ala) + 15 Arg-tRNA(Arg) + 22 Asn-tRNA(Asn) + 31 Asp-tRNA(Asp) + 5 Cys-tRNA(Cys) + 19 Gln-tRNA(Gln) + 31 Glu-tRNA(Glu) + 24 Gly-tRNA(Gly) + 11 His-tRNA(His) + 26 Ile-tRNA(Ile) + 36 Leu-tRNA(Leu) + 37 Lys-tRNA(Lys) + 11 Met-tRNA(Met) + 25 Phe-tRNA(Phe) + 28 Pro-tRNA(Pro) + 30 Ser-tRNA(Ser) + 13 Thr-tRNA(Thr) + 2 Trp-tRNA(Trp) + 11 Tyr-tRNA(Tyr) + 21 Val-tRNA(Val) -> 1722 H+ + 1722 phosphate + 861 ADP + 861 GDP + 32 tRNA(Ala) + 15 tRNA(Arg) + 22 tRNA(Asn) + 31 tRNA(Asp) + 5 tRNA(Cys) + 19 tRNA(Gln) + 31 tRNA(Glu) + 24 tRNA(Gly) + 11 tRNA(His) + 26 tRNA(Ile) + 36 tRNA(Leu) + 37 tRNA(Lys) + 11 tRNA(Met) + 25 tRNA(Phe) + 28 tRNA(Pro) + 30 tRNA(Ser) + 13 tRNA(Thr) + 2 tRNA(Trp) + 11 tRNA(Tyr) + 21 tRNA(Val) + YER003C_peptide  (cytoplasm)